Arginine and proline metabolism in Alistipes onderdonkii WAL 8169 = DSM 19147
Subsystem of Alistipes onderdonkii DSM 19147 (Venkateshwaran-32/microbiome_butyrate_production_research-), a genome-scale metabolic model of Alistipes onderdonkii WAL 8169 = DSM 19147. It holds 16 reactions and 14 genes.

1. N-acetylornithine carbamoyltransferase (ACOCT), EC 2.1.3.9
   N(2)-acetyl-L-ornithine + Carbamoyl phosphate → N-Acetyl-L-citrulline + phosphate  (cytoplasm)
   Genes: 1120974.3.peg.1421

2. acetylornithine transaminase (ACOTA), EC 2.6.1.11
   N(2)-acetyl-L-ornithine + 2-Oxoglutarate ⇌ 2-acetamido-5-oxopentanoate + L-glutamate(1-)  (cytoplasm)
   Genes: 1120974.3.peg.1420

3. glutamate 5-kinase (GLU5K), EC 2.7.2.11
   ATP + L-glutamate(1-) → ADP + L-Glutamate 5-phosphate  (cytoplasm)
   Genes: 1120974.3.peg.3286

4. Glutamate-5-semialdehyde dehydrogenase, reversible (G5SDr), EC 1.2.1.41
   L-Glutamate 5-phosphate + H+ + NADPH ⇌ L-Glutamate 5-semialdehyde + NADP+ + phosphate  (cytoplasm)
   Genes: 1120974.3.peg.3285

5. ornithine transacetylase (ORNTAC), EC 2.3.1.35
   N(2)-acetyl-L-ornithine + L-glutamate(1-) ⇌ N-acetyl-L-glutamate(2-) + Ornithine  (cytoplasm)
   Genes: 1120974.3.peg.1423

6. acetylglutamate kinase (ACGK), EC 2.7.2.8
   N-acetyl-L-glutamate(2-) + ATP → N-acetyl-L-gamma-glutamyl phosphate(3-) + ADP  (cytoplasm)
   Genes: 1120974.3.peg.1422

7. putative succinylornthine synthesis (hypothetical reaction) (HYPSUCORNS)
   Ornithine + Succinate → H2O + N2-Succinyl-L-ornithine  (cytoplasm)

8. N-succinyl-L-ornithine transcarbamylase (SUCORNTC), EC 2.1.3.11
   Carbamoyl phosphate + N2-Succinyl-L-ornithine → phosphate + N-succinyl-L-citrulline  (cytoplasm)

9. N-succinyl-L-citrulline desuccinylase (spontaneous) (SUCCITRDSs)
   H2O + N-succinyl-L-citrulline → L-citrulline + H+ + Succinate  (cytoplasm)

10. arginine decarboxylase (ARGDC), EC 4.1.1.19
   L-argininium(1+) + H+ → agmatinium(2+) + CO2  (cytoplasm)
   Genes: g.29550.CDS.101

11. agmatinase (AGMT), EC 3.5.3.11
   agmatinium(2+) + H2O → Putrescine + Urea  (cytoplasm)
   Genes: g.29550.CDS.1156

12. L-Erythro-4-Hydroxyglutamate:2-Oxoglutarate Aminotransferase (EHGLAT), EC 2.6.1.1
   2-Oxoglutarate + erythro-4-hydroxy-L-glutamate(1-) → 4-hydroxy-2-oxoglutarate(2-) + L-glutamate(1-)  (cytoplasm)
   Genes: g.29550.CDS.1674 or g.29550.CDS.1150 or g.29550.CDS.3290

13. gamma-glutamyl-gamma aminobutyric acid dehydrogenase (GGGABADr), EC 1.2.1.-
   gamma-glutamyl-gamma-butyraldehyde + H2O + NADP+ ⇌ gamma-glutamyl-gamma aminobutyric acid + 2 H+ + NADPH  (cytoplasm)
   Genes: g.29550.CDS.2069

14. Gamma-glutamyl-gamma aminobutyric acid dehydrogenase, NAD (GGGABARr), EC 1.2.1.-
   gamma-glutamyl-gamma-butyraldehyde + H2O + NAD+ ⇌ gamma-glutamyl-gamma aminobutyric acid + 2 H+ + NADH  (cytoplasm)
   Genes: g.29550.CDS.2069

15. L-ProlineNADP+ 5-oxidoreductase (P5CRyr), EC 1.5.1.2
   NADP+ + L-proline ⇌ 1-Pyrroline-5-carboxylate + 2 H+ + NADPH  (cytoplasm)
   Genes: 1120974.3.peg.1756

16. L-ProlineNAD+ 5-Oxidoreductase (PRO1x), EC 1.5.1.2, 1.5.99.8
   NAD+ + L-proline → 1-Pyrroline-5-carboxylate + 2 H+ + NADH  (cytoplasm)
   Genes: g.29550.CDS.1680

Genes: 1120974.3.peg.1422, 1120974.3.peg.1421, 1120974.3.peg.1420, g.29550.CDS.1156, g.29550.CDS.101, g.29550.CDS.1674, g.29550.CDS.1150, g.29550.CDS.3290, 1120974.3.peg.3285, g.29550.CDS.2069, 1120974.3.peg.3286, 1120974.3.peg.1423, 1120974.3.peg.1756, g.29550.CDS.1680